One subsystem of AGORA2 Staphylococcus aureus subsp aureus EMRSA16, a genome-scale metabolic model of Staphylococcus aureus subsp aureus EMRSA16, version 2.01: 22 reactions and 23 genes.

- Citrate <=> cis-Aconitate + Water in the cytosol. aconitase (half-reaction A, Citrate hydro-lyase) (EC 4.2.1.3), encoded by unknown gene and SIAG_RS11305. MetaNetX MNXR443.
- cis-Aconitate + Water <=> Isocitrate in the cytosol. aconitase (half-reaction B, Isocitrate hydro-lyase) (EC 4.2.1.3), encoded by SIAG_RS11305 and unknown gene. MetaNetX MNXR30609.
- Isocitrate + Nicotinamide adenine dinucleotide => 2-Oxoglutarate + Carbon dioxide + Nicotinamide adenine dinucleotide - reduced in the cytosol. isocitrate dehydrogenase NAD irreversible, no gene assigned.
- Carbon dioxide + Reduced ferredoxin + Succinyl-CoA <=> 2-Oxoglutarate + Coenzyme A + Oxidized ferredoxin + proton in the cytosol. 2-oxoglutarate synthase (rev) (EC 1.2.7.3), encoded by SIAG_RS10895 or SIAG_RS10900. MetaNetX MNXR84838.
- 2-Oxoglutarate + proton + Thiamine diphosphate => 3-Carboxy-1-hydroxypropyl-ThPP + Carbon dioxide in the cytosol. 2-oxoglutarate dehydrogenase (EC 1.2.4.2), encoded by 585154.3.1674_12.peg or 585154.3.1675_11.peg. MetaNetX MNXR70375.
- 3-Carboxy-1-hydroxypropyl-ThPP + lipoamide <=> S-Succinyldihydrolipoamide + Thiamine diphosphate in the cytosol. 3-Carboxy-1-hydroxypropyl-ThPP:lipoamide (EC 1.2.4.2), encoded by 585154.3.1674_12.peg or 585154.3.1675_11.peg. MetaNetX MNXR79613.
- Isocitrate + Nicotinamide adenine dinucleotide phosphate => 2-Oxoglutarate + Carbon dioxide + Nicotinamide adenine dinucleotide phosphate - reduced in the cytosol. Isocitrate Dehydrogenase (NADP) (EC 1.1.1.42), encoded by 585154.3.1718_7.peg.
- Citrate + Coenzyme A + proton <=> Acetyl-CoA + Water + Oxaloacetate in the cytosol. Oxaloacetate synthase, reversible (EC 2.3.3.1, 2.3.3.3, 4.1.3.7), encoded by 585154.3.1719.peg. MetaNetX MNXR1298.
- L-malate + Nicotinamide adenine dinucleotide <=> proton + Nicotinamide adenine dinucleotide - reduced + Oxaloacetate in the cytosol. Malate Dehydrogenase (EC 1.1.1.299, 1.1.1.37), encoded by 585154.3.187_38.peg or 585154.3.2667_38.peg. Rhea 21435; KEGG R00342; MetaNetX MNXR101439.
- ATP + Oxaloacetate => ADP + Carbon dioxide + Phosphoenolpyruvate in the cytosol. phosphoenolpyruvate carboxykinase (EC 4.1.1.49), encoded by 585154.3.1817_20.peg.
- Flavin adenine dinucleotide reduced + Ubiquinone-8 <=> Flavin adenine dinucleotide oxidized + Ubiquinol-8 in the cytosol. succinate dehyrdogenase (EC 1.3.99.1), encoded by (SIAG_RS10220 and SIAG_RS10215) or SIAG_RS10210. MetaNetX MNXR84240.
- Fumarate + Ubiquinol-8 => Ubiquinone-8 + Succinate in the cytosol. fumarate reductase (EC 1.3.99.1), no gene assigned.
- Flavin adenine dinucleotide oxidized + Succinate <=> Flavin adenine dinucleotide reduced + Fumarate in the cytosol. succinate dehydrogenase (EC 1.3.5.2), encoded by SIAG_RS10210 and SIAG_RS10220 and SIAG_RS10215. MetaNetX MNXR82874.
- Fumarate + Water <=> L-malate in the cytosol. Fumarase (EC 4.2.1.2), encoded by 585154.3.1888_36.peg. Rhea 12463; KEGG R01082; MetaNetX MNXR99705.
- Flavin adenine dinucleotide oxidized + L-malate => Flavin adenine dinucleotide reduced + Oxaloacetate in the cytosol. (S)-Malate:FAD oxidoreductase, irreversible, encoded by SIAG_RS17835 or SIAG_RS16720.
- L-malate + Ubiquinone-8 => Oxaloacetate + Ubiquinol-8 in the cytosol. Malate dehydrogenase (ubiquinone 8 as acceptor) (EC 1.1.5.4), encoded by 585154.3.2434_40.peg. MetaNetX MNXR69427.
- L-malate + Menaquinone 8 => Menaquinol 8 + Oxaloacetate in the cytosol. Malate dehydrogenase (menaquinone 8 as acceptor) (EC 1.1.5.4), encoded by 585154.3.2434_40.peg. MetaNetX MNXR26688.
- L-malate + Nicotinamide adenine dinucleotide => Carbon dioxide + Nicotinamide adenine dinucleotide - reduced + Pyruvate in the cytosol. malic enzyme (NAD) (EC 1.1.1.38), encoded by SIAG_RS08805. MetaNetX MNXR3470.
- Ubiquinone-8 + Succinate => Fumarate + Ubiquinol-8 in the cytosol. succinate dehydrogenase (irreversible) (EC 1.3.5.2), encoded by 585154.3.1374_32.peg or 585154.3.1375_27.peg or 585154.3.1376_28.peg. MetaNetX MNXR69008.
- Menaquinone 8 + Succinate => Fumarate + Menaquinol 8 in the cytosol. succinate dehydrogenase (irreversible) (menaquinone8), encoded by 585154.3.1374_32.peg or 585154.3.1375_27.peg or 585154.3.1376_28.peg.
- ATP + Coenzyme A + Succinate <=> ADP + hydrogenphosphate + Succinyl-CoA in the cytosol. succinyl-CoA synthetase (ADP-forming) (EC 6.2.1.5), encoded by 585154.3.1474_21.peg or 585154.3.1475_20.peg. MetaNetX MNXR4958.
- dihydrolipoamide + Succinyl-CoA => S-Succinyldihydrolipoamide + Coenzyme A in the cytosol. succinyl-CoA:enzyme N6-(dihydrolipoyl)lysine S-succinyltransferase, irreversible, encoded by 585154.3.1674_12.peg or 585154.3.1675_11.peg.

Subsystem: Citric acid cycle